Pathway: Homologous recombination - Bacillus thuringiensis serovar kurstaki YBT-1520
KEGG pathway bthr03440
Organism: Bacillus thuringiensis serovar kurstaki YBT-1520 (Prokaryotes > Bacteria > Bacilli > Bacillus)
Projected from a reference pathway through KEGG orthologs, so not all of it need apply to this organism.
Only part of this genome's gene assignments is listed here.
Class: Genetic Information Processing > Replication and repair

Homologous recombination (HR) is essential for the accurate repair of DNA double-strand breaks (DSBs), potentially lethal lesions. HR takes place in the late S-G2 phase of the cell cycle and involves the generation of a single-stranded region of DNA, followed by strand invasion, formation of a Holliday junction, DNA synthesis using the intact strand as a template, branch migration and resolution. It is investigated that RecA/Rad51 family proteins play a central role. The breast cancer susceptibility protein Brca2 and the RecQ helicase BLM (Bloom syndrome mutated) are tumor suppressors that maintain genome integrity, at least in part, through HR.

## Genes
- YBT1520_20220: polynucleotide phosphorylase/polyadenylase [K00962; EC 2.7.7.8]
- dnaG (YBT1520_22810): DNA primase [K02316; EC 2.7.7.101]
- YBT1520_24235: DNA polymerase I [K02335; EC 2.7.7.7]
- dnaE (YBT1520_24320): DNA polymerase III DnaE [K02337; EC 2.7.7.7]
- YBT1520_00010: DNA polymerase III subunit beta [K02338; EC 2.7.7.7]
- YBT1520_16320: DNA polymerase III subunit beta [K02338; EC 2.7.7.7]
- YBT1520_31896: DNA polymerase III, beta subunit [K02338; EC 2.7.7.7]
- holA (YBT1520_22960): DNA polymerase III subunit delta [K02340; EC 2.7.7.7]
- YBT1520_00130: DNA polymerase III subunit delta' [K02341; EC 2.7.7.7]
- YBT1520_19200: DNA polymerase III subunit epsilon [K02342; EC 2.7.7.7]
- YBT1520_00090: DNA polymerase III subunits gamma and tau [K02343; EC 2.7.7.7]
- YBT1520_11880: single-stranded DNA-binding protein [K03111]
- YBT1520_29190: single-stranded DNA-binding protein [K03111]
- YBT1520_12660: exonuclease [K03546]
- YBT1520_12655: nuclease sbcCD subunit D [K03547]
- ruvA (YBT1520_23460): Holliday junction DNA helicase RuvA [K03550]
- YBT1520_23455: Holliday junction DNA helicase B [K03551; EC 5.6.2.4]
- YBT1520_01830: recombinase A [K03553]
- recA (YBT1520_20085): recombinase A [K03553]
- recX (YBT1520_02880): recombination regulator RecX [K03565]
- YBT1520_23325: exodeoxyribonuclease v, alpha subunit [K03581; EC 3.1.11.5]
- YBT1520_34171: helicase RecD/TraA [K03581; EC 3.1.11.5]
- recO (YBT1520_22835): DNA repair protein RecO [K03584]
- recF (YBT1520_00020): recombination protein F [K03629]
- YBT1520_22200: DNA repair protein RecN [K03631]
- YBT1520_08525: ATP-dependent DNA helicase recQ [K03654; EC 5.6.2.4]
- YBT1520_15615: ATP-dependent DNA helicase RecQ [K03654; EC 5.6.2.4]
- YBT1520_20480: ATP-dependent DNA helicase RecG [K03655; EC 5.6.2.4]
- YBT1520_02060: ATP-dependent DNA helicase PcrA [K03657; EC 5.6.2.4]
- YBT1520_05970: UvrD/Rep family helicase [K03657; EC 5.6.2.4]
- YBT1520_07220: ATP-dependent DNA helicase, UvrD/REP family protein [K03657; EC 5.6.2.4]
- YBT1520_30419: ATP-dependent DNA helicase PcrA [K03657; EC 5.6.2.4]
- YBT1520_01445: penicillin-binding protein [K03700]
- YBT1520_06660: penicillin-binding protein [K03700]
- recU (YBT1520_08880): Holliday junction-specific endonuclease [K03700]
- polC (YBT1520_20275): DNA polymerase III PolC [K03763; EC 2.7.7.7]
- YBT1520_20555: primosome assembly protein PriA [K04066; EC 5.6.2.4]
- recR (YBT1520_00100): recombination protein RecR [K06187]
- YBT1520_23395: single-stranded-DNA-specific exonuclease RecJ [K07462; EC 3.1.-.-]
- YBT1520_06485: ATP-dependent nuclease subunit A [K16898; EC 5.6.2.4, 3.1.-.-]
- YBT1520_06480: ATP-dependent nuclease subunit B [K16899; EC 5.6.2.4, 3.1.-.-]
